Path2Models BMID000000141952: Biosynthesis of unsaturated fatty acids
Organism: Haemophilus influenzae F3047
6 reactions and 7 genes.
The model assigns no subsystems; reactions are grouped by the KEGG pathway of their KEGG reaction, so a group may be only a fragment of its pathway. Arrows are two-way because the pipeline did not curate directions.

- H(+) + NADH(2-) + (2E)-Octadecenoyl-[acp] <-> Octadecanoyl-[acyl-carrier protein] + NAD(+) in the intracellular. R07765 (EC 1.3.1.93), encoded by HICON_13570.
- H2O + (2E)-Octadecenoyl-[acp] <-> 3-Hydroxyoctadecanoyl-[acp] in the intracellular. R07764 (EC 4.2.1.134), encoded by HICON_02240.
- H(+) + 3-Oxostearoyl-[acp] + NADPH <-> 3-Hydroxyoctadecanoyl-[acp] + NADP(+) in the intracellular. R07763 (EC 1.1.1.100), encoded by HICON_13180.
- H(+) + 3-oxooctadecanoyl-CoA(4-) + NADPH <-> 3-hydroxyoctadecanoyl-CoA(4-) + NADP(+) in the intracellular. R07759 (EC 1.1.1.-, 1.1.1.211, 1.1.1.330), encoded by HICON_13180.
- CO(2) + 3-Oxostearoyl-[acp] + holo-[acyl-carrier protein] <-> carboxyacetyl-[acyl-carrier protein] + palmitoyl-[acyl-carrier protein] in the intracellular. R07762 (EC 2.3.1.179, 2.3.1.199, 2.3.1.41), encoded by HICON_16430.
- H2O + palmitoyl-CoA <-> H(+) + palmitate + CoA in the intracellular. Palmitoyl-CoA hydrolase (EC 3.1.2.2, 3.1.2.22), encoded by HICON_05770 or HICON_02850 or HICON_10230.